Exchange/demand reactions in Homo sapiens (part 4 of 8)
Subsystem of ecModel (SysBioChalmers/EnzymeConstrained_humanModels), a genome-scale metabolic model of Homo sapiens. It holds 2267 reactions and 15 genes.

reaction | equation | compartment | EC | gene rule | PMID
HMR_9460 | creatinine [extracellular] -> creatinine [boundary] | several | - | - | -
(reversible) | creatinine [boundary] -> creatinine [extracellular] | several | - | - | -
HMR_9682 | 4-nitrophenyl-phosphate [extracellular] -> 4-nitrophenyl-phosphate [boundary] | several | - | - | -
(reversible) | 4-nitrophenyl-phosphate [boundary] -> 4-nitrophenyl-phosphate [extracellular] | several | - | - | -
HMR_9683 | 5-L-gamma-glutamyl [extracellular] -> 5-L-gamma-glutamyl [boundary] | several | - | - | -
(reversible) | 5-L-gamma-glutamyl [boundary] -> 5-L-gamma-glutamyl [extracellular] | several | - | - | -
HMR_9684 | agmatine [extracellular] -> agmatine [boundary] | several | - | - | -
(reversible) | agmatine [boundary] -> agmatine [extracellular] | several | - | - | -
HMR_9685 | D-glucitol [extracellular] -> D-glucitol [boundary] | several | - | - | -
(reversible) | D-glucitol [boundary] -> D-glucitol [extracellular] | several | - | - | -
HMR_9690 | orotate [extracellular] -> orotate [boundary] | several | - | - | -
(reversible) | orotate [boundary] -> orotate [extracellular] | several | - | - | -
HMR_9692 | spermine dialdehyde [extracellular] -> spermine dialdehyde [boundary] | several | - | - | -
(reversible) | spermine dialdehyde [boundary] -> spermine dialdehyde [extracellular] | several | - | - | -
HMR_9694 | homovanillate [extracellular] -> homovanillate [boundary] | several | - | - | -
(reversible) | homovanillate [boundary] -> homovanillate [extracellular] | several | - | - | -
HMR_9701 | coproporphyrin I [extracellular] -> coproporphyrin I [boundary] | several | - | - | -
(reversible) | coproporphyrin I [boundary] -> coproporphyrin I [extracellular] | several | - | - | -
HMR_9702 | coproporphyrin III [extracellular] -> coproporphyrin III [boundary] | several | - | - | -
(reversible) | coproporphyrin III [boundary] -> coproporphyrin III [extracellular] | several | - | - | -
HMR_9736 | cholesterol-ester pool [lysosome] -> cholesterol-ester pool [boundary] | several | - | - | -
(reversible) | cholesterol-ester pool [boundary] -> cholesterol-ester pool [lysosome] | several | - | - | -
Exchange of Cholesterol Ester (from FullR2)  (reversible) | cholesterol-ester pool [boundary] -> cholesterol-ester pool [extracellular] | several | - | - | -
Exchange of Cholesterol Ester (from FullR2) | cholesterol-ester pool [extracellular] -> cholesterol-ester pool [boundary] | several | - | - | -
Exchange of 1 Acyl Phosphoglycerol | 1 Acyl Phosphoglycerol [extracellular] -> 1 Acyl Phosphoglycerol [boundary] | several | - | - | -
Exchange of 1 Acyl Phosphoglycerol  (reversible) | 1 Acyl Phosphoglycerol [boundary] -> 1 Acyl Phosphoglycerol [extracellular] | several | - | - | -
Exchange of Adrenic Acid | adrenic acid [extracellular] -> adrenic acid [boundary] | several | - | - | -
Exchange of Adrenic Acid  (reversible) | adrenic acid [boundary] -> adrenic acid [extracellular] | several | - | - | -
Exchange of Arachidate | eicosanoate [extracellular] -> eicosanoate [boundary] | several | - | - | -
Exchange of Arachidate (reversible) | eicosanoate [boundary] -> eicosanoate [extracellular] | several | - | - | -
Exchange of Nc20:4 | arachidonate [extracellular] -> arachidonate [boundary] | several | - | - | -
Exchange of Nc20:4  (reversible) | arachidonate [boundary] -> arachidonate [extracellular] | several | - | - | -
Exchange of Clupanodonic Acid (Docosapentaenoic (N-3)) | DPA [extracellular] -> DPA [boundary] | several | - | - | -
Exchange of Clupanodonic Acid (Docosapentaenoic (N-3))  (reversible) | DPA [boundary] -> DPA [extracellular] | several | - | - | -
Exchange of Diglyceride | 1,2-diacylglycerol-LD-TAG pool [extracellular] -> 1,2-diacylglycerol-LD-TAG pool [boundary] | several | - | - | -
Exchange of Diglyceride (reversible) | 1,2-diacylglycerol-LD-TAG pool [boundary] -> 1,2-diacylglycerol-LD-TAG pool [extracellular] | several | - | - | -
Exchange of Docosa-4, 7, 10, 13, 16-Pentaenoic Acid (N-6) | (4Z,7Z,10Z,13Z,16Z)-DPA [extracellular] -> (4Z,7Z,10Z,13Z,16Z)-DPA [boundary] | several | - | - | -
Exchange of Docosa-4, 7, 10, 13, 16-Pentaenoic Acid (N-6)  (reversible) | (4Z,7Z,10Z,13Z,16Z)-DPA [boundary] -> (4Z,7Z,10Z,13Z,16Z)-DPA [extracellular] | several | - | - | -
Exchange of Dihomo-Gamma-Linolenic Acid (N-6) | dihomo-gamma-linolenate [extracellular] -> dihomo-gamma-linolenate [boundary] | several | - | - | -
Exchange of Dihomo-Gamma-Linolenic Acid (N-6)  (reversible) | dihomo-gamma-linolenate [boundary] -> dihomo-gamma-linolenate [extracellular] | several | - | - | -
Exchange of Eicosatetranoic Acid | omega-3-arachidonic acid [extracellular] -> omega-3-arachidonic acid [boundary] | several | - | - | -
Exchange of Eicosatetranoic Acid  (reversible) | omega-3-arachidonic acid [boundary] -> omega-3-arachidonic acid [extracellular] | several | - | - | -
Exchange of Elaidic Acid | elaidate [extracellular] -> elaidate [boundary] | several | - | - | -
Exchange of Elaidic Acid  (reversible) | elaidate [boundary] -> elaidate [extracellular] | several | - | - | -
Exchange of Glycogen, Structure 4 (Glycogenin-1, 6-{2[1, 4-Glc], [1, 4-Glc]}) | Glycogen, Structure 4 (Glycogenin-1,6-{2[1,4-Glc], [1,4-Glc]}) [extracellular] -> Glycogen, Structure 4 (Glycogenin-1,6-{2[1,4-Glc], [1,4-Glc]}) [boundary] | several | - | - | -
Exchange of Glycogen, Structure 4 (Glycogenin-1, 6-{2[1, 4-Glc], [1, 4-Glc]}) (reversible) | Glycogen, Structure 4 (Glycogenin-1,6-{2[1,4-Glc], [1,4-Glc]}) [boundary] -> Glycogen, Structure 4 (Glycogenin-1,6-{2[1,4-Glc], [1,4-Glc]}) [extracellular] | several | - | - | -
Exchange of Glycogen, Structure 5 (Glycogenin-2[1, 4-Glc]) | Glycogen, Structure 5 (Glycogenin-2[1,4-Glc]) [extracellular] -> Glycogen, Structure 5 (Glycogenin-2[1,4-Glc]) [boundary] | several | - | - | -
Exchange of Glycogen, Structure 5 (Glycogenin-2[1, 4-Glc]) (reversible) | Glycogen, Structure 5 (Glycogenin-2[1,4-Glc]) [boundary] -> Glycogen, Structure 5 (Glycogenin-2[1,4-Glc]) [extracellular] | several | - | - | -
Exchange of Hexadecenoate (N-C16:1) | palmitolate [extracellular] -> palmitolate [boundary] | several | - | - | -
Exchange of Hexadecenoate (N-C16:1) (reversible) | palmitolate [boundary] -> palmitolate [extracellular] | several | - | - | -
Exchange of Hexacosanoate (N-C26:0) | cerotic acid [extracellular] -> cerotic acid [boundary] | several | - | - | -
Exchange of Hexacosanoate (N-C26:0)  (reversible) | cerotic acid [boundary] -> cerotic acid [extracellular] | several | - | - | -
Exchange of Heptadecanoate | margaric acid [extracellular] -> margaric acid [boundary] | several | - | - | -
Exchange of Heptadecanoate  (reversible) | margaric acid [boundary] -> margaric acid [extracellular] | several | - | - | -
Exchange of Lignoceric Acid | lignocerate [extracellular] -> lignocerate [boundary] | several | - | - | -
Exchange of Lignoceric Acid  (reversible) | lignocerate [boundary] -> lignocerate [extracellular] | several | - | - | -
Exchange of Linoelaidic Acid | (6Z,9Z)-octadecadienoic acid [extracellular] -> (6Z,9Z)-octadecadienoic acid [boundary] | several | - | - | -
Exchange of Linoelaidic Acid  (reversible) | (6Z,9Z)-octadecadienoic acid [boundary] -> (6Z,9Z)-octadecadienoic acid [extracellular] | several | - | - | -
Exchange of Gamma-Linolenic Acid | gamma-linolenate [extracellular] -> gamma-linolenate [boundary] | several | - | - | -
Exchange of Gamma-Linolenic Acid  (reversible) | gamma-linolenate [boundary] -> gamma-linolenate [extracellular] | several | - | - | -
Exchange of Lysophosphatidylcholine | 2-lysolecithin pool [extracellular] -> 2-lysolecithin pool [boundary] | several | - | - | -
Exchange of Lysophosphatidylcholine (reversible) | 2-lysolecithin pool [boundary] -> 2-lysolecithin pool [extracellular] | several | - | - | -
Exchange of Monoacylglycerol 2 (Homo Sapiens) | 1-acylglycerol-3P-LD-TG1 pool [extracellular] -> 1-acylglycerol-3P-LD-TG1 pool [boundary] | several | - | - | -
Exchange of Monoacylglycerol 2 (Homo Sapiens)  (reversible) | 1-acylglycerol-3P-LD-TG1 pool [boundary] -> 1-acylglycerol-3P-LD-TG1 pool [extracellular] | several | - | - | -
Exchange of Nervonic Acid | nervonic acid [extracellular] -> nervonic acid [boundary] | several | - | - | -
Exchange of Nervonic Acid  (reversible) | nervonic acid [boundary] -> nervonic acid [extracellular] | several | - | - | -
Exchange of Octadecanoate (N-C18:0) | stearate [extracellular] -> stearate [boundary] | several | - | - | -
Exchange of Octadecanoate (N-C18:0) (reversible) | stearate [boundary] -> stearate [extracellular] | several | - | - | -
Exchange of Octadecenoate (N-C18:1) | oleate [extracellular] -> oleate [boundary] | several | - | - | -
Exchange of Octadecenoate (N-C18:1)  (reversible) | oleate [boundary] -> oleate [extracellular] | several | - | - | -
Exchange of Phosphatidylglycerol (Homo Sapiens) | PG-CL pool [extracellular] -> PG-CL pool [boundary] | several | - | - | -
Exchange of Phosphatidylglycerol (Homo Sapiens)  (reversible) | PG-CL pool [boundary] -> PG-CL pool [extracellular] | several | - | - | -
Exchange of Phosphatidylserine (Homo Sapiens) | PS-LD pool [extracellular] -> PS-LD pool [boundary] | several | - | - | -
Exchange of Phosphatidylserine (Homo Sapiens)  (reversible) | PS-LD pool [boundary] -> PS-LD pool [extracellular] | several | - | - | -
Exchange of Pentadecanoate | pentadecylic acid [extracellular] -> pentadecylic acid [boundary] | several | - | - | -
Exchange of Pentadecanoate  (reversible) | pentadecylic acid [boundary] -> pentadecylic acid [extracellular] | several | - | - | -
Exchange of R Total | R Total [extracellular] -> R Total [boundary] | several | - | - | -
Exchange of R Total  (reversible) | R Total [boundary] -> R Total [extracellular] | several | - | - | -
Exchange of R Total 2 Position | R Total 2 Position [extracellular] -> R Total 2 Position [boundary] | several | - | - | -
Exchange of R Total 2 Position  (reversible) | R Total 2 Position [boundary] -> R Total 2 Position [extracellular] | several | - | - | -
Exchange of R Total 3 Position | R Total 3 Position [extracellular] -> R Total 3 Position [boundary] | several | - | - | -
Exchange of R Total 3 Position  (reversible) | R Total 3 Position [boundary] -> R Total 3 Position [extracellular] | several | - | - | -
Exchange of Stearidonic Acid | stearidonic acid [extracellular] -> stearidonic acid [boundary] | several | - | - | -
Exchange of Stearidonic Acid  (reversible) | stearidonic acid [boundary] -> stearidonic acid [extracellular] | several | - | - | -
Exchange of Triacylglycerol (Homo Sapiens) | TAG-VLDL pool [extracellular] -> TAG-VLDL pool [boundary] | several | - | - | -
Exchange of Triacylglycerol (Homo Sapiens)  (reversible) | TAG-VLDL pool [boundary] -> TAG-VLDL pool [extracellular] | several | - | - | -
Exchange of Tetracosahexaenoic Acid, N-3 | (6Z,9Z,12Z,15Z,18Z,21Z)-THA [extracellular] -> (6Z,9Z,12Z,15Z,18Z,21Z)-THA [boundary] | several | - | - | -
Exchange of Tetracosahexaenoic Acid, N-3  (reversible) | (6Z,9Z,12Z,15Z,18Z,21Z)-THA [boundary] -> (6Z,9Z,12Z,15Z,18Z,21Z)-THA [extracellular] | several | - | - | -
Exchange of Tetracosapentaenoic Acid, N-3 | (9Z,12Z,15Z,18Z,21Z)-TPA [extracellular] -> (9Z,12Z,15Z,18Z,21Z)-TPA [boundary] | several | - | - | -
Exchange of Tetracosapentaenoic Acid, N-3  (reversible) | (9Z,12Z,15Z,18Z,21Z)-TPA [boundary] -> (9Z,12Z,15Z,18Z,21Z)-TPA [extracellular] | several | - | - | -
Exchange of Tetracosapentaenoic Acid, N-6 | (6Z,9Z,12Z,15Z,18Z)-TPA [extracellular] -> (6Z,9Z,12Z,15Z,18Z)-TPA [boundary] | several | - | - | -
Exchange of Tetracosapentaenoic Acid, N-6  (reversible) | (6Z,9Z,12Z,15Z,18Z)-TPA [boundary] -> (6Z,9Z,12Z,15Z,18Z)-TPA [extracellular] | several | - | - | -
Exchange of Tetracosatetraenoic Acid N-6 | (9Z,12Z,15Z,18Z)-TTA [extracellular] -> (9Z,12Z,15Z,18Z)-TTA [boundary] | several | - | - | -
Exchange of Tetracosatetraenoic Acid N-6  (reversible) | (9Z,12Z,15Z,18Z)-TTA [boundary] -> (9Z,12Z,15Z,18Z)-TTA [extracellular] | several | - | - | -
Exchange of Tetradecanoate (N-C14:0) | myristic acid [extracellular] -> myristic acid [boundary] | several | - | - | -
Exchange of Tetradecanoate (N-C14:0) (reversible) | myristic acid [boundary] -> myristic acid [extracellular] | several | - | - | -
Exchange of Vaccenic Acid | cis-vaccenic acid [extracellular] -> cis-vaccenic acid [boundary] | several | - | - | -
Exchange of Vaccenic Acid  (reversible) | cis-vaccenic acid [boundary] -> cis-vaccenic acid [extracellular] | several | - | - | -
Exchange of 4-Ammoniobutanal | 4-aminobutanal [extracellular] -> 4-aminobutanal [boundary] | several | - | - | -
Exchange of 4-Ammoniobutanal (reversible) | 4-aminobutanal [boundary] -> 4-aminobutanal [extracellular] | several | - | - | -
Exchange of 7, 8-Dihydroneopterin 3-Triphosphate | 6-[(1S,2R)-1,2-dihydroxy-3-triphosphooxypropyl]-7,8-dihydropterin [extracellular] -> 6-[(1S,2R)-1,2-dihydroxy-3-triphosphooxypropyl]-7,8-dihydropterin [boundary] | several | - | - | -
Exchange of 7, 8-Dihydroneopterin 3-Triphosphate (reversible) | 6-[(1S,2R)-1,2-dihydroxy-3-triphosphooxypropyl]-7,8-dihydropterin [boundary] -> 6-[(1S,2R)-1,2-dihydroxy-3-triphosphooxypropyl]-7,8-dihydropterin [extracellular] | several | - | - | -
Exchange of CTP | CTP [extracellular] -> CTP [boundary] | several | - | - | -
Exchange of CTP (reversible) | CTP [boundary] -> CTP [extracellular] | several | - | - | -
Exchange of dGMP | dGMP [extracellular] -> dGMP [boundary] | several | - | - | -
Exchange of dGMP (reversible) | dGMP [boundary] -> dGMP [extracellular] | several | - | - | -
Exchange of Glycerone | glycerone [extracellular] -> glycerone [boundary] | several | - | - | -
Exchange of Glycerone (reversible) | glycerone [boundary] -> glycerone [extracellular] | several | - | - | -
Exchange of Glycerone Phosphate | DHAP [extracellular] -> DHAP [boundary] | several | - | - | -
Exchange of Glycerone Phosphate (reversible) | DHAP [boundary] -> DHAP [extracellular] | several | - | - | -
Exchange of dTMP | dTMP [extracellular] -> dTMP [boundary] | several | - | - | -
Exchange of dTMP (reversible) | dTMP [boundary] -> dTMP [extracellular] | several | - | - | -
Exchange of Alpha-D-Glucose 1-Phosphate | glucose-1-phosphate [extracellular] -> glucose-1-phosphate [boundary] | several | - | - | -
Exchange of Alpha-D-Glucose 1-Phosphate (reversible) | glucose-1-phosphate [boundary] -> glucose-1-phosphate [extracellular] | several | - | - | -
Exchange of Isomaltose | isomaltose [extracellular] -> isomaltose [boundary] | several | - | - | -
Exchange of Isomaltose (reversible) | isomaltose [boundary] -> isomaltose [extracellular] | several | - | - | -
Exchange of 3-Keto-Beta-D-Galactose | 3-keto-beta-D-galactose [extracellular] -> 3-keto-beta-D-galactose [boundary] | several | - | - | -
Exchange of 3-Keto-Beta-D-Galactose (reversible) | 3-keto-beta-D-galactose [boundary] -> 3-keto-beta-D-galactose [extracellular] | several | - | - | -
Exchange of Lactose-6P | lactose-6-phosphate [extracellular] -> lactose-6-phosphate [boundary] | several | - | - | -
Exchange of Lactose-6P (reversible) | lactose-6-phosphate [boundary] -> lactose-6-phosphate [extracellular] | several | - | - | -
Exchange of 3-Ketolactose | 3-ketolactose [extracellular] -> 3-ketolactose [boundary] | several | - | - | -
Exchange of 3-Ketolactose (reversible) | 3-ketolactose [boundary] -> 3-ketolactose [extracellular] | several | - | - | -
Exchange of Gamma-Glutamyl-Beta-Cyanoalanine | gamma-glutamyl-beta-cyanoalanine [extracellular] -> gamma-glutamyl-beta-cyanoalanine [boundary] | several | - | - | -
Exchange of Gamma-Glutamyl-Beta-Cyanoalanine (reversible) | gamma-glutamyl-beta-cyanoalanine [boundary] -> gamma-glutamyl-beta-cyanoalanine [extracellular] | several | - | - | -
Exchange of Uroporphyrinogeni | uroporphyrinogen I [extracellular] -> uroporphyrinogen I [boundary] | several | - | - | -
Exchange of Uroporphyrinogeni (reversible) | uroporphyrinogen I [boundary] -> uroporphyrinogen I [extracellular] | several | - | - | -
Exchange of Coproporphyrinogeni | coproporphyrinogen I [extracellular] -> coproporphyrinogen I [boundary] | several | - | - | -
Exchange of Coproporphyrinogeni (reversible) | coproporphyrinogen I [boundary] -> coproporphyrinogen I [extracellular] | several | - | - | -
Exchange of Gamma-Glutamyl-3-Aminopropiononitrile | gamma-glutamyl-3-aminopropiononitrile [extracellular] -> gamma-glutamyl-3-aminopropiononitrile [boundary] | several | - | - | -
Exchange of Gamma-Glutamyl-3-Aminopropiononitrile (reversible) | gamma-glutamyl-3-aminopropiononitrile [boundary] -> gamma-glutamyl-3-aminopropiononitrile [extracellular] | several | - | - | -
Exchange of Gm2-Pool | GM2 [extracellular] -> GM2 [boundary] | several | - | - | -
Exchange of Gm2-Pool (reversible) | GM2 [boundary] -> GM2 [extracellular] | several | - | - | -
Exchange of Gm1-Pool | GM1 [extracellular] -> GM1 [boundary] | several | - | - | -
Exchange of Gm1-Pool (reversible) | GM1 [boundary] -> GM1 [extracellular] | several | - | - | -
Exchange of 5-O-Phosphonato-Alpha-D-Ribofuranosyl Diphosphate | PRPP [extracellular] -> PRPP [boundary] | several | - | - | -
Exchange of 5-O-Phosphonato-Alpha-D-Ribofuranosyl Diphosphate (reversible) | PRPP [boundary] -> PRPP [extracellular] | several | - | - | -
Exchange of [ (2R, 3S, 4R, 5R)-5- (2, 4-Dioxo-1, 2, 3, 4-Tetrahydropyrimidin-1-Yl)-3, 4-Dihydroxyoxolan-2-Yl]Methyl {[ (3R, 4S, 5S, 6R)-3, 4, 5-Trihydroxy-6- (Hydroxymethyl)Oxan-2-Yl Phosphonato]Oxy}Phosphonate | UDP-glucose [extracellular] -> UDP-glucose [boundary] | several | - | - | -
Exchange of [ (2R, 3S, 4R, 5R)-5- (2, 4-Dioxo-1, 2, 3, 4-Tetrahydropyrimidin-1-Yl)-3, 4-Dihydroxyoxolan-2-Yl]Methyl {[ (3R, 4S, 5S, 6R)-3, 4, 5-Trihydroxy-6- (Hydroxymethyl)Oxan-2-Yl Phosphonato]Oxy}Phosphonate (reversible) | UDP-glucose [boundary] -> UDP-glucose [extracellular] | several | - | - | -
Exchange of Prostaglandin H2 | prostaglandin H2 [extracellular] -> prostaglandin H2 [boundary] | several | - | - | -
Exchange of Prostaglandin H2  (reversible) | prostaglandin H2 [boundary] -> prostaglandin H2 [extracellular] | several | - | - | -
Exchange of Prostaglandin I2 | prostaglandin I2 [extracellular] -> prostaglandin I2 [boundary] | several | - | - | -
Exchange of Prostaglandin I2  (reversible) | prostaglandin I2 [boundary] -> prostaglandin I2 [extracellular] | several | - | - | -
Exchange of CDP | CDP [extracellular] -> CDP [boundary] | several | - | - | -
Exchange of CDP  (reversible) | CDP [boundary] -> CDP [extracellular] | several | - | - | -
Exchange of ({[ (2R, 3S, 5R)-3-Hydroxy-5- (5-Methyl-2, 4-Dioxo-1, 2, 3, 4-Tetrahydropyrimidin-1-Yl)Oxolan-2-Yl]Methyl Phosphonato}Oxy)Phosphonate | dTDP [extracellular] -> dTDP [boundary] | several | - | - | -
Exchange of ({[ (2R, 3S, 5R)-3-Hydroxy-5- (5-Methyl-2, 4-Dioxo-1, 2, 3, 4-Tetrahydropyrimidin-1-Yl)Oxolan-2-Yl]Methyl Phosphonato}Oxy)Phosphonate  (reversible) | dTDP [boundary] -> dTDP [extracellular] | several | - | - | -
Exchange of L-3-Cyanoalanine | L-3-cyanoalanine [extracellular] -> L-3-cyanoalanine [boundary] | several | - | - | -
Exchange of L-3-Cyanoalanine  (reversible) | L-3-cyanoalanine [boundary] -> L-3-cyanoalanine [extracellular] | several | - | - | -
Exchange of Antitrypsin | antitrypsin [extracellular] -> antitrypsin [boundary] | several | - | - | -
Exchange of Antitrypsin  (reversible) | antitrypsin [boundary] -> antitrypsin [extracellular] | several | - | - | -
Exchange of Apoa1 | apoA1 [extracellular] -> apoA1 [boundary] | several | - | - | -
Exchange of Apoa1  (reversible) | apoA1 [boundary] -> apoA1 [extracellular] | several | - | - | -
Exchange of Haptoglobin | haptoglobin [extracellular] -> haptoglobin [boundary] | several | - | - | -
Exchange of Haptoglobin  (reversible) | haptoglobin [boundary] -> haptoglobin [extracellular] | several | - | - | -
Exchange of Chitobiose | chitobiose [extracellular] -> chitobiose [boundary] | several | - | - | -
Exchange of Chitobiose  (reversible) | chitobiose [boundary] -> chitobiose [extracellular] | several | - | - | -
Exchange of Glutathionyl-Leuc4 | glutathionyl-leukotriene C4 [extracellular] -> glutathionyl-leukotriene C4 [boundary] | several | - | - | -
Exchange of Glutathionyl-Leuc4  (reversible) | glutathionyl-leukotriene C4 [boundary] -> glutathionyl-leukotriene C4 [extracellular] | several | - | - | -
Exchange of S-Glutathionyl-2-4-Dinitrobenzene | S-glutathionyl-2-4-dinitrobenzene [extracellular] -> S-glutathionyl-2-4-dinitrobenzene [boundary] | several | - | - | -
Exchange of S-Glutathionyl-2-4-Dinitrobenzene  (reversible) | S-glutathionyl-2-4-dinitrobenzene [boundary] -> S-glutathionyl-2-4-dinitrobenzene [extracellular] | several | - | - | -
Exchange of S-Glutathionyl-Ethacrynic-Acid | S-glutathionyl-ethacrynic acid [extracellular] -> S-glutathionyl-ethacrynic acid [boundary] | several | - | - | -
Exchange of S-Glutathionyl-Ethacrynic-Acid  (reversible) | S-glutathionyl-ethacrynic acid [boundary] -> S-glutathionyl-ethacrynic acid [extracellular] | several | - | - | -
Exchange of Reverse-Triiodthyronine | reverse triiodthyronine [extracellular] -> reverse triiodthyronine [boundary] | several | - | - | -
Exchange of Reverse-Triiodthyronine  (reversible) | reverse triiodthyronine [boundary] -> reverse triiodthyronine [extracellular] | several | - | - | -
Exchange of Thromboxane-B2 | thromboxane B2 [extracellular] -> thromboxane B2 [boundary] | several | - | - | -
Exchange of Thromboxane-B2  (reversible) | thromboxane B2 [boundary] -> thromboxane B2 [extracellular] | several | - | - | -
Exchange of Prostaglandin A1 | prostaglandin A1 [extracellular] -> prostaglandin A1 [boundary] | several | - | - | -
Exchange of Prostaglandin A1  (reversible) | prostaglandin A1 [boundary] -> prostaglandin A1 [extracellular] | several | - | - | -
Exchange of Prostaglandin-A2 | prostaglandin A2 [extracellular] -> prostaglandin A2 [boundary] | several | - | - | -
Exchange of Prostaglandin-A2  (reversible) | prostaglandin A2 [boundary] -> prostaglandin A2 [extracellular] | several | - | - | -
Exchange of Prostaglandin-B1 | prostaglandin B1 [extracellular] -> prostaglandin B1 [boundary] | several | - | - | -
Exchange of Prostaglandin-B1  (reversible) | prostaglandin B1 [boundary] -> prostaglandin B1 [extracellular] | several | - | - | -
Exchange of Prostaglandin-B2 | prostaglandin B2 [extracellular] -> prostaglandin B2 [boundary] | several | - | - | -
Exchange of Prostaglandin-B2  (reversible) | prostaglandin B2 [boundary] -> prostaglandin B2 [extracellular] | several | - | - | -
Exchange of Prostaglandin C1 | prostaglandin C1 [extracellular] -> prostaglandin C1 [boundary] | several | - | - | -
Exchange of Prostaglandin C1  (reversible) | prostaglandin C1 [boundary] -> prostaglandin C1 [extracellular] | several | - | - | -
Exchange of Prostaglandin-C2 | prostaglandin C2 [extracellular] -> prostaglandin C2 [boundary] | several | - | - | -
Exchange of Prostaglandin-C2  (reversible) | prostaglandin C2 [boundary] -> prostaglandin C2 [extracellular] | several | - | - | -
Exchange of Prostaglandin-D1 | prostaglandin D1 [extracellular] -> prostaglandin D1 [boundary] | several | - | - | -
Exchange of Prostaglandin-D1  (reversible) | prostaglandin D1 [boundary] -> prostaglandin D1 [extracellular] | several | - | - | -
Exchange of Prostaglandin-D3 | prostaglandin D3 [extracellular] -> prostaglandin D3 [boundary] | several | - | - | -
Exchange of Prostaglandin-D3  (reversible) | prostaglandin D3 [boundary] -> prostaglandin D3 [extracellular] | several | - | - | -
Exchange of Prostaglandin-E3 | prostaglandin E3 [extracellular] -> prostaglandin E3 [boundary] | several | - | - | -
Exchange of Prostaglandin-E3  (reversible) | prostaglandin E3 [boundary] -> prostaglandin E3 [extracellular] | several | - | - | -
Exchange of Prostaglandin-F1Alpha | prostaglandin F1alpha [extracellular] -> prostaglandin F1alpha [boundary] | several | - | - | -
Exchange of Prostaglandin-F1Alpha  (reversible) | prostaglandin F1alpha [boundary] -> prostaglandin F1alpha [extracellular] | several | - | - | -
Exchange of Prostaglandin-F2Beta | prostaglandin F2beta [extracellular] -> prostaglandin F2beta [boundary] | several | - | - | -
Exchange of Prostaglandin-F2Beta  (reversible) | prostaglandin F2beta [boundary] -> prostaglandin F2beta [extracellular] | several | - | - | -
Exchange of Prostaglandin-G2 | prostaglandin G2 [extracellular] -> prostaglandin G2 [boundary] | several | - | - | -
Exchange of Prostaglandin-G2  (reversible) | prostaglandin G2 [boundary] -> prostaglandin G2 [extracellular] | several | - | - | -
Exchange of Malonyl Coenzyme A | malonyl-CoA [extracellular] -> malonyl-CoA [boundary] | several | - | - | -
Exchange of Malonyl Coenzyme A  (reversible) | malonyl-CoA [boundary] -> malonyl-CoA [extracellular] | several | - | - | -
Exchange of Arachidyl Coenzyme A | eicosanoyl-CoA [extracellular] -> eicosanoyl-CoA [boundary] | several | - | - | -
Exchange of Arachidyl Coenzyme A  (reversible) | eicosanoyl-CoA [boundary] -> eicosanoyl-CoA [extracellular] | several | - | - | -
Exchange of 3-Oxodocosanoyl Coenzyme A | 3-oxodocosanoyl-CoA [extracellular] -> 3-oxodocosanoyl-CoA [boundary] | several | - | - | -
Exchange of 3-Oxodocosanoyl Coenzyme A  (reversible) | 3-oxodocosanoyl-CoA [boundary] -> 3-oxodocosanoyl-CoA [extracellular] | several | - | - | -
Exchange of Spermine Monoaldehyde | spermine monoaldehyde [extracellular] -> spermine monoaldehyde [boundary] | several | - | - | -
Exchange of Spermine Monoaldehyde  (reversible) | spermine monoaldehyde [boundary] -> spermine monoaldehyde [extracellular] | several | - | - | -
Exchange of Spermidine Monoaldehyde 2 | spermidine monoaldehyde 2 [extracellular] -> spermidine monoaldehyde 2 [boundary] | several | - | - | -
Exchange of Spermidine Monoaldehyde 2  (reversible) | spermidine monoaldehyde 2 [boundary] -> spermidine monoaldehyde 2 [extracellular] | several | - | - | -
Exchange of Spermidine Dialdehyde | spermidine dialdehyde [extracellular] -> spermidine dialdehyde [boundary] | several | - | - | -
Exchange of Spermidine Dialdehyde  (reversible) | spermidine dialdehyde [boundary] -> spermidine dialdehyde [extracellular] | several | - | - | -
Exchange of Hypothiocyanite | hypothiocyanite [extracellular] -> hypothiocyanite [boundary] | several | - | - | -
Exchange of Hypothiocyanite  (reversible) | hypothiocyanite [boundary] -> hypothiocyanite [extracellular] | several | - | - | -
Exchange of Spermidine Monoaldehyde 1 | spermidine monoaldehyde 1 [extracellular] -> spermidine monoaldehyde 1 [boundary] | several | - | - | -
Exchange of Spermidine Monoaldehyde 1  (reversible) | spermidine monoaldehyde 1 [boundary] -> spermidine monoaldehyde 1 [extracellular] | several | - | - | -
Exchange of Beta-Casomorphin | beta-casomorphin [extracellular] -> beta-casomorphin [boundary] | several | - | - | -
Exchange of Beta-Casomorphin  (reversible) | beta-casomorphin [boundary] -> beta-casomorphin [extracellular] | several | - | - | -
Exchange of Beta-Casomorphin (1-6) | beta-casomorphin (1-6) [extracellular] -> beta-casomorphin (1-6) [boundary] | several | - | - | -
Exchange of Beta-Casomorphin (1-6)  (reversible) | beta-casomorphin (1-6) [boundary] -> beta-casomorphin (1-6) [extracellular] | several | - | - | -
Exchange of Neocasomorphin | neocasomorphin [extracellular] -> neocasomorphin [boundary] | several | - | - | -
Exchange of Neocasomorphin  (reversible) | neocasomorphin [boundary] -> neocasomorphin [extracellular] | several | - | - | -
Exchange of Neocasomorphin (1-5) | neocasomorphin (1-5) [extracellular] -> neocasomorphin (1-5) [boundary] | several | - | - | -
Exchange of Neocasomorphin (1-5)  (reversible) | neocasomorphin (1-5) [boundary] -> neocasomorphin (1-5) [extracellular] | several | - | - | -
Exchange of Apelin-13 | apelin-13 [extracellular] -> apelin-13 [boundary] | several | - | - | -
Exchange of Apelin-13  (reversible) | apelin-13 [boundary] -> apelin-13 [extracellular] | several | - | - | -
Exchange of Apelin (1-12) | apelin-(1-12) [extracellular] -> apelin-(1-12) [boundary] | several | - | - | -
Exchange of Apelin (1-12)  (reversible) | apelin-(1-12) [boundary] -> apelin-(1-12) [extracellular] | several | - | - | -
Exchange of Maltononaose | maltononaose [extracellular] -> maltononaose [boundary] | several | - | - | -
Exchange of Maltononaose  (reversible) | maltononaose [boundary] -> maltononaose [extracellular] | several | - | - | -
Exchange of Cyanosulfurous Acid Anion | Cyanosulfurous Acid Anion [extracellular] -> Cyanosulfurous Acid Anion [boundary] | several | - | - | -
Exchange of Cyanosulfurous Acid Anion  (reversible) | Cyanosulfurous Acid Anion [boundary] -> Cyanosulfurous Acid Anion [extracellular] | several | - | - | -
Exchange of Cyanate | Cyanate [extracellular] -> Cyanate [boundary] | several | - | - | -
Exchange of Cyanate  (reversible) | Cyanate [boundary] -> Cyanate [extracellular] | several | - | - | -
Exchange of 2',3'-Cyclic UMP | 2,3-cyclic-UMP [extracellular] -> 2,3-cyclic-UMP [boundary] | several | - | - | -
Exchange of 2',3'-Cyclic UMP  (reversible) | 2,3-cyclic-UMP [boundary] -> 2,3-cyclic-UMP [extracellular] | several | - | - | -
Exchange of 3'-UMP | 3-UMP [extracellular] -> 3-UMP [boundary] | several | - | - | -
Exchange of 3'-UMP  (reversible) | 3-UMP [boundary] -> 3-UMP [extracellular] | several | - | - | -
Exchange of Kinetensin | kinetensin [extracellular] -> kinetensin [boundary] | several | - | - | -
Exchange of Kinetensin  (reversible) | kinetensin [boundary] -> kinetensin [extracellular] | several | - | - | -
Exchange of Kinetensin 1-7 | kinetensin 1-7 [extracellular] -> kinetensin 1-7 [boundary] | several | - | - | -
Exchange of Kinetensin 1-7  (reversible) | kinetensin 1-7 [boundary] -> kinetensin 1-7 [extracellular] | several | - | - | -
Exchange of Kinetensin 1-8 | kinetensin 1-8 [extracellular] -> kinetensin 1-8 [boundary] | several | - | - | -
Exchange of Kinetensin 1-8  (reversible) | kinetensin 1-8 [boundary] -> kinetensin 1-8 [extracellular] | several | - | - | -
Exchange of Neuromedin N | neuromedin N [extracellular] -> neuromedin N [boundary] | several | - | - | -
Exchange of Neuromedin N  (reversible) | neuromedin N [boundary] -> neuromedin N [extracellular] | several | - | - | -
Exchange of Neuromedin N (1-4) | neuromedin N(1-4) [extracellular] -> neuromedin N(1-4) [boundary] | several | - | - | -
Exchange of Neuromedin N (1-4)  (reversible) | neuromedin N(1-4) [boundary] -> neuromedin N(1-4) [extracellular] | several | - | - | -
Exchange of Kinetensin 1-3 | kinetensin 1-3 [extracellular] -> kinetensin 1-3 [boundary] | several | - | - | -
Exchange of Kinetensin 1-3  (reversible) | kinetensin 1-3 [boundary] -> kinetensin 1-3 [extracellular] | several | - | - | -
Exchange of Kinetensin 4-8 | kinetensin 4-8 [extracellular] -> kinetensin 4-8 [boundary] | several | - | - | -
Exchange of Kinetensin 4-8  (reversible) | kinetensin 4-8 [boundary] -> kinetensin 4-8 [extracellular] | several | - | - | -
Exchange of N-Acetyl-Seryl-Aspartyl-Lysyl-Proline | N-acetyl-seryl-aspartyl-lysyl-proline [extracellular] -> N-acetyl-seryl-aspartyl-lysyl-proline [boundary] | several | - | - | -
Exchange of N-Acetyl-Seryl-Aspartyl-Lysyl-Proline  (reversible) | N-acetyl-seryl-aspartyl-lysyl-proline [boundary] -> N-acetyl-seryl-aspartyl-lysyl-proline [extracellular] | several | - | - | -
Exchange of N-Acetyl-Seryl-Aspartate | N-acetyl-seryl-aspartate [extracellular] -> N-acetyl-seryl-aspartate [boundary] | several | - | - | -
Exchange of N-Acetyl-Seryl-Aspartate  (reversible) | N-acetyl-seryl-aspartate [boundary] -> N-acetyl-seryl-aspartate [extracellular] | several | - | - | -
Exchange of Lysyl-Proline | lysyl-proline [extracellular] -> lysyl-proline [boundary] | several | - | - | -
Exchange of Lysyl-Proline  (reversible) | lysyl-proline [boundary] -> lysyl-proline [extracellular] | several | - | - | -
Exchange of Hypochlorous Acid | hypochlorite [extracellular] -> hypochlorite [boundary] | several | - | - | -
Exchange of Hypochlorous Acid  (reversible) | hypochlorite [boundary] -> hypochlorite [extracellular] | several | - | - | -
Exchange of Nitryl Chloride | nitryl-chloride [extracellular] -> nitryl-chloride [boundary] | several | - | - | -
Exchange of Nitryl Chloride  (reversible) | nitryl-chloride [boundary] -> nitryl-chloride [extracellular] | several | - | - | -
Exchange of Gama-Cehc-Glucuronide | gamma-CEHC-glucuronide [extracellular] -> gamma-CEHC-glucuronide [boundary] | several | - | - | -
Exchange of Gama-Cehc-Glucuronide  (reversible) | gamma-CEHC-glucuronide [boundary] -> gamma-CEHC-glucuronide [extracellular] | several | - | - | -
Exchange of Gama-Carboxyethyl-Hydroxychroman | gamma-carboxyethyl-hydroxychroman [extracellular] -> gamma-carboxyethyl-hydroxychroman [boundary] | several | - | - | -
Exchange of Gama-Carboxyethyl-Hydroxychroman  (reversible) | gamma-carboxyethyl-hydroxychroman [boundary] -> gamma-carboxyethyl-hydroxychroman [extracellular] | several | - | - | -
Exchange of N-Acylsphingosine | ceramide pool [extracellular] -> ceramide pool [boundary] | several | - | - | -
Exchange of N-Acylsphingosine  (reversible) | ceramide pool [boundary] -> ceramide pool [extracellular] | several | - | - | -
Exchange of Alloxan | alloxan [extracellular] -> alloxan [boundary] | several | - | - | -
Exchange of Alloxan  (reversible) | alloxan [boundary] -> alloxan [extracellular] | several | - | - | -
Exchange of Alpha-Cehc-Glucuronide | alpha-CEHC-glucuronide [extracellular] -> alpha-CEHC-glucuronide [boundary] | several | - | - | -
Exchange of Alpha-Cehc-Glucuronide  (reversible) | alpha-CEHC-glucuronide [boundary] -> alpha-CEHC-glucuronide [extracellular] | several | - | - | -
Exchange of 3'-Carboxy-Alpha-Chromanol | 3-carboxy-alpha-chromanol [extracellular] -> 3-carboxy-alpha-chromanol [boundary] | several | - | - | -
Exchange of 3'-Carboxy-Alpha-Chromanol  (reversible) | 3-carboxy-alpha-chromanol [boundary] -> 3-carboxy-alpha-chromanol [extracellular] | several | - | - | -
Exchange of (5Z, 9E, 14Z)- (8Xi, 11R, 12S)-11, 12-Epoxy-8-Hydroxyicosa-5, 9, 14-Trienoate | hepoxilin A3 [extracellular] -> hepoxilin A3 [boundary] | several | - | - | -
Exchange of (5Z, 9E, 14Z)- (8Xi, 11R, 12S)-11, 12-Epoxy-8-Hydroxyicosa-5, 9, 14-Trienoate  (reversible) | hepoxilin A3 [boundary] -> hepoxilin A3 [extracellular] | several | - | - | -
Exchange of Succinyl Carnitine | Succinyl Carnitine [extracellular] -> Succinyl Carnitine [boundary] | several | - | - | -
Exchange of Succinyl Carnitine (reversible) | Succinyl Carnitine [boundary] -> Succinyl Carnitine [extracellular] | several | - | - | -
Exchange of Docosenoic Acid (C22:1) | cis-erucic acid [extracellular] -> cis-erucic acid [boundary] | several | - | - | -
Exchange of Docosenoic Acid (C22:1) (reversible) | cis-erucic acid [boundary] -> cis-erucic acid [extracellular] | several | - | - | -
Exchange of Behenic Acid | behenic acid [extracellular] -> behenic acid [boundary] | several | - | - | -
Exchange of Behenic Acid (reversible) | behenic acid [boundary] -> behenic acid [extracellular] | several | - | - | -
Exchange of Adenosylcobalamin | cobamide-coenzyme [extracellular] -> cobamide-coenzyme [boundary] | several | - | - | -
Exchange of Adenosylcobalamin (reversible) | cobamide-coenzyme [boundary] -> cobamide-coenzyme [extracellular] | several | - | - | -
Exchange of Alanylalanine | D-Alanyl-D-Alanine [extracellular] -> D-Alanyl-D-Alanine [boundary] | several | - | - | -
Exchange of Alanylalanine (reversible) | D-Alanyl-D-Alanine [boundary] -> D-Alanyl-D-Alanine [extracellular] | several | - | - | -
Exchange of Carnosine | carnosine [extracellular] -> carnosine [boundary] | several | - | - | -
Exchange of Carnosine (reversible) | carnosine [boundary] -> carnosine [extracellular] | several | - | - | -
Exchange of Glycylglycine | Glycyl-Glycine [extracellular] -> Glycyl-Glycine [boundary] | several | - | - | -
Exchange of Glycylglycine (reversible) | Glycyl-Glycine [boundary] -> Glycyl-Glycine [extracellular] | several | - | - | -
Exchange of Glycylsarcosine | Glycylsarcosine [extracellular] -> Glycylsarcosine [boundary] | several | - | - | -
Exchange of Glycylsarcosine (reversible) | Glycylsarcosine [boundary] -> Glycylsarcosine [extracellular] | several | - | - | -
Exchange of Leucylglycine | Leucyl-Glycine [extracellular] -> Leucyl-Glycine [boundary] | several | - | - | -
Exchange of Leucylglycine (reversible) | Leucyl-Glycine [boundary] -> Leucyl-Glycine [extracellular] | several | - | - | -
Exchange of Leucylleucine | Leucylleucine [extracellular] -> Leucylleucine [boundary] | several | - | - | -
Exchange of Leucylleucine (reversible) | Leucylleucine [boundary] -> Leucylleucine [extracellular] | several | - | - | -
Exchange of FMN | FMN [extracellular] -> FMN [boundary] | several | - | - | -
Exchange of FMN (reversible) | FMN [boundary] -> FMN [extracellular] | several | - | - | -
Exchange of 5-Hydroxyindoleacetate | 5-hydroxyindoleacetate [extracellular] -> 5-hydroxyindoleacetate [boundary] | several | - | - | -
Exchange of 5-Hydroxyindoleacetate (reversible) | 5-hydroxyindoleacetate [boundary] -> 5-hydroxyindoleacetate [extracellular] | several | - | - | -
Exchange of Quinolinic Acid | quinolinate [extracellular] -> quinolinate [boundary] | several | - | - | -
Exchange of Quinolinic Acid (reversible) | quinolinate [boundary] -> quinolinate [extracellular] | several | - | - | -
Exchange | UDP-glucuronate [extracellular] -> UDP-glucuronate [boundary] | several | - | - | -
Exchange  (reversible) | UDP-glucuronate [boundary] -> UDP-glucuronate [extracellular] | several | - | - | -
Exchange | 3-hydroxy-L-kynurenine [extracellular] -> 3-hydroxy-L-kynurenine [boundary] | several | - | - | -
Exchange  (reversible) | 3-hydroxy-L-kynurenine [boundary] -> 3-hydroxy-L-kynurenine [extracellular] | several | - | - | -
Exchange of O-Acetylcarnitine | O-acetylcarnitine [extracellular] -> O-acetylcarnitine [boundary] | several | - | - | -